Valine, leucine and isoleucine biosynthesis in Fusobacterium hwasookii ChDC F300
Subsystem of 1307444.5 (emmamglass/PATHGENN), a genome-scale metabolic model of Fusobacterium hwasookii ChDC F300. It holds 17 reactions and 9 genes.
The model file names no subsystems; reactions are grouped by the subsystem or pathway that their identifiers have in BiGG, VMH, KEGG or MetaCyc, so a group may be only a fragment of its pathway.
Gene identifiers with a prefix, such as fhw:RN87_01990, appear to be sequence matches in KEGG and can belong to other species.

reaction | equation | compartment | EC | gene rule | PMID
rxn30334_c: (S)-2-acetolactate pyruvate-lyase (carboxylating) | 2 Pyruvate + H+ → CO2 + (2S)-2-hydroxy-2-methyl-3-oxobutanoate | cytosol | 2.2.1.6, 4.1.3.18 | fhw:RN87_01990 or fhw:RN87_01985 | -
rxn35351_c: (R)-2,3-Dihydroxy-3-methylbutanoate:NADP+ oxidoreductase (isomerizing) | NADPH + H+ + (2S)-2-hydroxy-2-methyl-3-oxobutanoate ⇌ NADP + (2R)-2,3-dihydroxy-3-methylbutanoate | cytosol | 1.1.1.86 | fhw:RN87_02020 | -
rxn35527_c: (R)-2,3-Dihydroxy-3-methylbutanoate hydro-lyase | (2R)-2,3-dihydroxy-3-methylbutanoate → H2O + 3-Methyl-2-oxobutanoate | cytosol | 4.2.1.9 | fhw:RN87_01975 | -
rxn30151_c: 2-Isopropylmalate Synthase | H2O + Acetyl-CoA + 3-Methyl-2-oxobutanoate → 2-Isopropylmalate + CoA + H+ | cytosol | 2.3.3.13, 4.1.3.12 | fhw:RN87_01995 | -
rxn27543_c: Isopropylmalate Isomerase | 2-Isopropylmalate ⇌ 2-Isopropylmaleate + H2O | cytosol | 4.2.1.33 | fhw:RN87_02000 or fhw:RN87_02005 | -
rxn33015_c: Isopropylmalate Isomerase | 3-Isopropylmalate ⇌ H2O + 2-Isopropylmaleate | cytosol | 4.2.1.33 | fhw:RN87_02000 or fhw:RN87_02005 | -
rxn29946_c: Valine--Pyruvate Aminotransferase | Pyruvate + L-Valine ⇌ L-Alanine + 3-Methyl-2-oxobutanoate | cytosol | 2.6.1.66 | bpsc:BBPC_0939 | -
rxn32500_c: (S)-2-Acetolactate methylmutase | (2S)-2-hydroxy-2-methyl-3-oxobutanoate ⇌ 2-Oxo-3-hydroxyisovalerate | cytosol | 1.1.1.86, 5.4.99.3 | fhw:RN87_02020 | -
rxn31783_c: (R)-2,3-Dihydroxy-3-methylbutanoate:NADP+ oxidoreductase | NADP + 2,3-Dihydroxy-isovalerate ⇌ NADPH + H+ + 2-Oxo-3-hydroxyisovalerate | cytosol | 1.1.1.86 | fhw:RN87_02020 | -
rxn27818_c: Dihydroxy-Acid Dehydratase | 2,3-Dihydroxy-3-methylvalerate → H2O + 3MOP | cytosol | 4.2.1.9 | fhw:RN87_01975 | -
rxn32196_c: (R)-2-Methylmalate Hydro-Lyase | D-Citramalate ⇌ H2O + Citraconate | cytosol | 4.2.1.35 | fhw:RN87_02000 or fhw:RN87_02005 | -
rxn33387_c: 2-methylmaleate hydratase | Citraconate + H2O ⇌ D-erythro-3-Methylmalate | cytosol | - | fhw:RN87_02000 or fhw:RN87_02005 | -
rxn32091_c: (2R,3S)-3-methylmalate:NAD+ oxidoreductase | NAD + D-erythro-3-Methylmalate → NADH + CO2 + 2-Oxobutyrate | cytosol | 1.1.1.85 | fhw:RN87_02010 | -
rxn27667_c: Acetolactate Synthase | Pyruvate + H+ + 2-Oxobutyrate ⇌ CO2 + 2-Aceto-2-hydroxybutanoate | cytosol | 2.2.1.6 | fhw:RN87_01990 or fhw:RN87_01985 | -
rxn32798_c: (S)-2-Aceto-2-hydroxybutanoate:NADP+ oxidoreductase (isomerizing) | 2-Aceto-2-hydroxybutanoate ⇌ (R)-3-Hydroxy-3-methyl-2-oxopentanoate | cytosol | 1.1.1.86, 5.4.99.3 | fhw:RN87_02020 | -
rxn31982_c: (R)-2,3-Dihydroxy-3-methylpentanoate:NADP+ oxidoreductase | NADP + 2,3-Dihydroxy-3-methylvalerate ⇌ NADPH + H+ + (R)-3-Hydroxy-3-methyl-2-oxopentanoate | cytosol | 1.1.1.86 | fhw:RN87_02020 | -
rxn37956_c: (2R,3S)-3-isopropylmalate:NAD+ oxidoreductase | NAD + 3-Isopropylmalate ⇌ 2-isopropyl-3-oxosuccinate + NADH + H+ | cytosol | 1.1.1.85 | fhw:RN87_02010 | -

Genes: fhw:RN87_01990, fhw:RN87_01985, fhw:RN87_01995, fhw:RN87_01975, fhw:RN87_02000, fhw:RN87_02005, fhw:RN87_02010, fhw:RN87_02020, bpsc:BBPC_0939